A KEGG organism pathway
Organism: Aphelocoma coerulescens (scrub jay) (Eukaryotes > Animals > Birds > Passeriformes)
Derived from the reference map by orthology, which does not show that the pathway is active here.
Only part of this genome's gene assignments is listed here. (part 8 of 12)

Further reactions:
  Deoxyguanosine <=> Guanine. Deoxyguanosine + Orthophosphate <=> Guanine + 2-Deoxy-D-ribose 1-phosphate (R01969, EC 2.4.2.1). Catalysed by purine-nucleoside phosphorylase: PNP, 138117160.
  Dihydrofolate <=> Folate. Dihydrofolate + NAD+ <=> Folate + NADH + H+ (R02235, EC 1.5.1.3). Catalysed by dihydrofolate reductase: DHFR.
  Folate <=> Tetrahydrofolate. Tetrahydrofolate + 2 NAD+ <=> Folate + 2 NADH + 2 H+ (R00937, EC 1.5.1.3). Catalysed by dihydrofolate reductase: DHFR.
  Tetrahydrofolate <=> 10-Formyltetrahydrofolate. 10-Formyltetrahydrofolate + NADP+ + H2O <=> Tetrahydrofolate + CO2 + NADPH + H+ (R00941, EC 1.5.1.6). Catalysed by formyltetrahydrofolate dehydrogenase: ALDH1L2 (138104473).
  5,10-Methylenetetrahydrofolate <=> 5-Methyltetrahydrofolate. 5-Methyltetrahydrofolate + NADP+ <=> 5,10-Methylenetetrahydrofolate + NADPH + H+ (R01224, EC 1.5.1.53). Catalysed by methylenetetrahydrofolate reductase (NADPH): MTHFR (138121462).
  Tetrahydrofolate <=> Folinic acid. Folinic acid + L-Glutamate <=> Tetrahydrofolate + N-Formyl-L-glutamate (R03189, EC 2.1.2.5). Catalysed by glutamate formiminotransferase / formiminotetrahydrofolate cyclodeaminase: FTCD.
  Folinic acid <=> 5,10-Methenyltetrahydrofolate. ATP + Folinic acid + H+ <=> ADP + Orthophosphate + 5,10-Methenyltetrahydrofolate (R02301, EC 6.3.3.2). Catalysed by 5-formyltetrahydrofolate cyclo-ligase: MTHFS (138116232).
  5,10-Methenyltetrahydrofolate <=> 5-Formiminotetrahydrofolate. 5-Formiminotetrahydrofolate + H+ <=> 5,10-Methenyltetrahydrofolate + Ammonia (R02302, EC 4.3.1.4). Catalysed by glutamate formiminotransferase / formiminotetrahydrofolate cyclodeaminase: FTCD.
  Tetrahydrofolate <=> 10-Formyltetrahydrofolate. L-Methionyl-tRNA + 10-Formyltetrahydrofolate <=> Tetrahydrofolate + N-Formylmethionyl-tRNA (R03940, EC 2.1.2.9). Catalysed by methionyl-tRNA formyltransferase: MTFMT (138116528).
  Tetrahydrofolate <=> 5,10-Methenyltetrahydrofolate. 5'-Phosphoribosylglycinamide + 5,10-Methenyltetrahydrofolate + H2O <=> 5'-Phosphoribosyl-N-formylglycinamide + Tetrahydrofolate (R04326, EC 2.1.2.2). Catalysed by phosphoribosylamine--glycine ligase / phosphoribosylglycinamide formyltransferase / phosphoribosylformylglycinamidine cyclo-ligase: GART, 138105578.
  Folate <=> Tetrahydrofolate. Tetrahydrofolate + 2 NADP+ <=> Folate + 2 NADPH + 2 H+ (R00940, EC 1.5.1.3). Catalysed by dihydrofolate reductase: DHFR.
  Dihydrofolate <=> Folate. Dihydrofolate + NADP+ <=> Folate + NADPH + H+ (R02236, EC 1.5.1.3). Catalysed by dihydrofolate reductase: DHFR.
  L-Methionine <=> 4-Methylthio-2-oxobutanoic acid. L-Methionine + H2O + Oxygen <=> 4-Methylthio-2-oxobutanoic acid + Ammonia + Hydrogen peroxide (R00648, EC 1.4.3.2). Catalysed by L-amino-acid oxidase: IL4I1.
  Thiosulfate <=> Sulfite. Thiosulfate + Cyanide ion <=> Sulfite + Thiocyanate (R01931, EC 2.8.1.1). Catalysed by thiosulfate/3-mercaptopyruvate sulfurtransferase: MPST, TST.
  AMP <=> Adenosine. ATP + Adenosine <=> ADP + AMP (R00185, EC 2.7.1.20). Catalysed by adenosine kinase: ADK (138112378).
  Adenosine <=> Adenine. Adenosine + Orthophosphate <=> Adenine + alpha-D-Ribose 1-phosphate (R01561, EC 2.4.2.1). Catalysed by purine-nucleoside phosphorylase: PNP, 138117160; purine-nucleoside/S-methyl-5'-thioadenosine phosphorylase / adenosine deaminase: LACC1.
  AMP <=> Adenine. AMP + Diphosphate <=> Adenine + 5-Phospho-alpha-D-ribose 1-diphosphate (R00190, EC 2.4.2.7). Catalysed by adenine phosphoribosyltransferase: APRT (138117159).
  P1,P4-Bis(5'-adenosyl)tetraphosphate <=> ATP. P1,P4-Bis(5'-adenosyl)tetraphosphate + H2O <=> ATP + AMP (R00184, EC 3.6.1.17). Catalysed by bis(5'-nucleosidyl)-tetraphosphatase: NUDT2 (138103142).
  ATP <=> AMP. ATP + H2O <=> AMP + Diphosphate (R00087, EC 3.6.1.9). Catalysed by ectonucleotide pyrophosphatase/phosphodiesterase family member 1/3: 138108305, ENPP3.
  ATP <=> 3',5'-Cyclic AMP. ATP <=> 3',5'-Cyclic AMP + Diphosphate (R00089, EC 4.6.1.1). Catalysed by adenylate cyclase 1: ADCY1; adenylate cyclase 2: ADCY2; adenylate cyclase 3: ADCY3; adenylate cyclase 5: ADCY5; adenylate cyclase 6: ADCY6; adenylate cyclase 7: ADCY7; adenylate cyclase 8: ADCY8; adenylate cyclase 9: ADCY9.
  3',5'-Cyclic AMP <=> AMP. 3',5'-Cyclic AMP + H2O <=> AMP (R00191, EC 3.1.4.17, 3.1.4.53). Catalysed by cAMP-specific phosphodiesterase 4: PDE4C (138099629), PDE4A (138100129), PDE4D (138102994), PDE4B (138114326); cGMP-inhibited 3',5'-cyclic phosphodiesterase B: PDE3B; dual 3',5'-cyclic-AMP and -GMP phosphodiesterase 11: PDE11A; calcium/calmodulin-dependent 3',5'-cyclic nucleotide phosphodiesterase: PDE1B, PDE1C, PDE1A; cGMP-dependent 3',5'-cyclic phosphodiesterase: PDE2A; high affinity cAMP-specific 3',5'-cyclic phosphodiesterase 7: PDE7A (138105173), PDE7B (138108181); high affinity cAMP-specific and IBMX-insensitive 3',5'-cyclic phosphodiesterase 8: PDE8B (138103035), PDE8A (138116372); cAMP and cAMP-inhibited cGMP 3',5'-cyclic phosphodiesterase 10: PDE10A; cGMP-inhibited 3',5'-cyclic phosphodiesterase A: PDE3A.
  dATP <=> dADP. dATP + Pyruvate <=> dADP + Phosphoenolpyruvate (R01138, EC 2.7.1.40). Catalysed by pyruvate kinase: PKM.
  dADP <=> dAMP. ATP + dAMP <=> ADP + dADP (R01547, EC 2.7.4.3). Catalysed by adenylate kinase: AK7, AK5, AK4, AK1, AK8, AK2; adenylate kinase: AK6.
  dAMP <=> Deoxyadenosine. dAMP + H2O <=> Deoxyadenosine + Orthophosphate (R02088, EC 3.1.3.5, 3.1.3.89). Catalysed by 5'-nucleotidase: NT5C1B, 138111359, NT5C2, NT5M, NT5C, 138121820, NT5C1A; 5'-deoxynucleotidase: HDDC2; 5'-nucleotidase: NT5E.
  Deoxyadenosine <=> Deoxyinosine. Deoxyadenosine + H2O <=> Deoxyinosine + Ammonia (R02556, EC 3.5.4.4). Catalysed by adenosine deaminase: ADA; adenosine deaminase CECR1: ADA2.
  Deoxyadenosine <=> Adenine. Deoxyadenosine + Orthophosphate <=> Adenine + 2-Deoxy-D-ribose 1-phosphate (R02557, EC 2.4.2.1). Catalysed by purine-nucleoside phosphorylase: PNP, 138117160.
  dAMP <=> Deoxyadenosine. ATP + Deoxyadenosine <=> ADP + dAMP (R02089, EC 2.7.1.76). Catalysed by deoxycitidine/deoxyadenosine/deoxyguanosine kinase: DCK, 138118112.
  Sulfite <=> Sulfate. Sulfite + Oxygen + H2O <=> Sulfate + Hydrogen peroxide (R00533, EC 1.8.3.1). Catalysed by sulfite oxidase: SUOX (138100974).
  Hydrogen sulfide <=> S-Sulfanylglutathione. Hydrogen sulfide + Glutathione + Quinone <=> S-Sulfanylglutathione + Hydroquinone (R11929, EC 1.8.5.8). Catalysed by eukaryotic sulfide quinone oxidoreductase: SQOR (138116672).
  Cob(I)yrinate a,c diamide <=> Adenosyl cobyrinate a,c diamide. Cob(I)yrinate a,c diamide + ATP <=> Adenosyl cobyrinate a,c diamide + Triphosphate (R05220, EC 2.5.1.17). Catalysed by cob(I)alamin adenosyltransferase: MMAB.
  1-(5'-Phosphoribosyl)-5-amino-4-imidazolecarboxamide <=> 5-Amino-4-imidazolecarboxyamide. 1-(5'-Phosphoribosyl)-5-amino-4-imidazolecarboxamide + Diphosphate <=> 5-Amino-4-imidazolecarboxyamide + 5-Phospho-alpha-D-ribose 1-diphosphate (R04378, EC 2.4.2.7). Catalysed by adenine phosphoribosyltransferase: APRT.
  Hypoxanthine <=> Deoxyinosine. Deoxyinosine + Orthophosphate <=> Hypoxanthine + 2-Deoxy-D-ribose 1-phosphate (R02748, EC 2.4.2.1). Catalysed by purine-nucleoside phosphorylase: PNP, 138117160.
  IMP <=> Hypoxanthine. IMP + Diphosphate <=> Hypoxanthine + 5-Phospho-alpha-D-ribose 1-diphosphate (R01132, EC 2.4.2.8). Catalysed by hypoxanthine phosphoribosyltransferase: HPRT1.
  IMP <=> GMP. IMP + Ammonia + NADP+ <=> GMP + NADPH + H+ (R01134, EC 1.7.1.7). Catalysed by GMP reductase: GMPR (138106813).
  Dimethylallyl diphosphate <=> tRNA containing 6-isopentenyladenosine. Dimethylallyl diphosphate + tRNA adenine <=> Diphosphate + tRNA containing 6-isopentenyladenosine (R01122, EC 2.5.1.75). Catalysed by tRNA dimethylallyltransferase: TRIT1 (138121969).
  3-Methyl-2-oxobutanoic acid <=> [Dihydrolipoyllysine-residue (2-methylpropanoyl)transferase] S-(2-methylpropanoyl)dihydrolipoyllysine. 3-Methyl-2-oxobutanoic acid + Enzyme N6-(lipoyl)lysine <=> [Dihydrolipoyllysine-residue (2-methylpropanoyl)transferase] S-(2-methylpropanoyl)dihydrolipoyllysine + CO2 (R01701, EC 1.2.4.4). Catalysed by 2-oxoisovalerate dehydrogenase E1 component subunit alpha: BCKDHA; 2-oxoisovalerate dehydrogenase E1 component subunit beta: BCKDHB.
  2-Oxobutanoate <=> 2-(alpha-Hydroxypropyl)thiamine diphosphate. 2-Oxobutanoate + Thiamin diphosphate <=> 2-(alpha-Hydroxypropyl)thiamine diphosphate + CO2 (R10996, EC 1.2.4.4). Catalysed by 2-oxoisovalerate dehydrogenase E1 component subunit alpha: BCKDHA; 2-oxoisovalerate dehydrogenase E1 component subunit beta: BCKDHB.
  2-(alpha-Hydroxypropyl)thiamine diphosphate <=> Enzyme N6-(S-propyldihydrolipoyl)lysine. 2-(alpha-Hydroxypropyl)thiamine diphosphate + Enzyme N6-(lipoyl)lysine <=> Enzyme N6-(S-propyldihydrolipoyl)lysine + Thiamin diphosphate (R10997, EC 1.2.4.4). Catalysed by 2-oxoisovalerate dehydrogenase E1 component subunit alpha: BCKDHA; 2-oxoisovalerate dehydrogenase E1 component subunit beta: BCKDHB.
  (S)-3-Methyl-2-oxopentanoic acid <=> [Dihydrolipoyllysine-residue (2-methylpropanoyl)transferase] S-(2-methylbutanoyl)dihydrolipoyllysine. (S)-3-Methyl-2-oxopentanoic acid + Enzyme N6-(lipoyl)lysine <=> [Dihydrolipoyllysine-residue (2-methylpropanoyl)transferase] S-(2-methylbutanoyl)dihydrolipoyllysine + CO2 (R04225, EC 1.2.4.4). Catalysed by 2-oxoisovalerate dehydrogenase E1 component subunit alpha: BCKDHA; 2-oxoisovalerate dehydrogenase E1 component subunit beta: BCKDHB.
  (S)-2-Methylbutanoyl-CoA <=> [Dihydrolipoyllysine-residue (2-methylpropanoyl)transferase] S-(2-methylbutanoyl)dihydrolipoyllysine. (S)-2-Methylbutanoyl-CoA + Enzyme N6-(dihydrolipoyl)lysine <=> CoA + [Dihydrolipoyllysine-residue (2-methylpropanoyl)transferase] S-(2-methylbutanoyl)dihydrolipoyllysine (R03174, EC 2.3.1.168). Catalysed by 2-oxoisovalerate dehydrogenase E2 component (dihydrolipoyl transacylase): DBT.
  D-Fructose <=> D-Fructose 6-phosphate. ATP + D-Fructose <=> ADP + D-Fructose 6-phosphate (R00760, EC 2.7.1.1). Catalysed by hexokinase: 138112232, HK3.
  D-Fructose <=> D-Fructose 1-phosphate. ATP + D-Fructose <=> ADP + D-Fructose 1-phosphate (R00866, EC 2.7.1.3). Catalysed by ketohexokinase: KHK (138108817).
  D-Fructose 1-phosphate <=> Glycerone phosphate. D-Fructose 1-phosphate <=> Glycerone phosphate + D-Glyceraldehyde (R02568, EC 4.1.2.13). Catalysed by fructose-bisphosphate aldolase, class I: ALDOA, ALDOC.
  alpha-D-Glucose <=> beta-D-Glucose (R01602, EC 5.1.3.3). Catalysed by aldose 1-epimerase: GALM.
  beta-D-Glucose <=> beta-D-Glucose 6-phosphate. ATP + beta-D-Glucose <=> ADP + beta-D-Glucose 6-phosphate (R01600, EC 2.7.1.1, 2.7.1.2). Catalysed by hexokinase: 138112232, HK3; glucokinase: GCK.
  beta-D-Glucose <=> beta-D-Glucose 6-phosphate. beta-D-Glucose + ADP <=> beta-D-Glucose 6-phosphate + AMP (R09086, EC 2.7.1.147). Catalysed by ADP-dependent glucokinase: ADPGK.
  alpha-D-Glucose <=> Dextrin. Dextrin + H2O <=> D-Glucose + Dextrin (R01791, EC 3.2.1.3). Catalysed by maltase-glucoamylase: SI (138114429).
  alpha-D-Glucose 6-phosphate <=> alpha-D-Glucose. alpha-D-Glucose 6-phosphate + H2O <=> alpha-D-Glucose + Orthophosphate (R01788, EC 3.1.3.9). Catalysed by glucose-6-phosphatase: G6PC3 (138099239), G6PC1 (138099504), G6PC2 (138113006).
  (Man)1 (Ser/Thr)1 <=> (GlcNAc)1 (Man)1 (Ser/Thr)1. UDP-N-acetyl-D-glucosamine + G13027 <=> UDP + G13026 (R07619, EC 2.4.1.-). Catalysed by beta-1,2-N-acetylglucosaminyltransferase: POMGNT1 (138114159).
  (GlcNAc)1 (Man)1 (Ser/Thr)1 <=> (GlcNAc)2 (Man)1 (Ser/Thr)1. UDP-N-acetyl-D-glucosamine + G13026 <=> UDP + G13028 (R07621, EC 2.4.1.-). Catalysed by mannosyl alpha-1,6-glycoprotein beta-1,6-N-acetyl-glucosaminyltransferase, isozyme B: MGAT5B.
  CTP <=> CMP. CTP + H2O <=> CMP + Diphosphate (R00515, EC 3.6.1.9, 3.6.1.-). Catalysed by ectonucleotide pyrophosphatase/phosphodiesterase family member 1/3: 138108305, ENPP3; putative bifunctional nucleoside triphosphate pyrophosphatase / methyltransferase: ASMTL (138106422).
  CMP <=> Cytidine. CMP + H2O <=> Cytidine + Orthophosphate (R00511, EC 3.1.3.5). Catalysed by 5'-nucleotidase: NT5C1B, 138111359, NT5C2, NT5M, NT5C, 138121820, NT5C1A; 5'-nucleotidase: NT5E.
  Cytidine <=> Uridine. Cytidine + H2O <=> Uridine + Ammonia (R01878, EC 3.5.4.5). Catalysed by cytidine deaminase: CDA (138121326).
  Malonate <=> Malonyl-CoA. ATP + Malonate + CoA <=> AMP + Diphosphate + Malonyl-CoA (R12300, EC 6.2.1.76, 6.2.1.-). Catalysed by malonyl-CoA/methylmalonyl-CoA synthetase: ACSF3.
  Uracil <=> Pseudouridine 5'-phosphate. Uracil + D-Ribose 5-phosphate <=> Pseudouridine 5'-phosphate + H2O (R01055, EC 4.2.1.70). Catalysed by pseudouridylate synthase / pseudouridine kinase: 138104215.
  CMP <=> Cytidine. ATP + Cytidine <=> ADP + CMP (R00513, EC 2.7.1.48). Catalysed by uridine kinase: 138108822, UCK2 (138113738), UCK1 (138119530), UCKL1 (138120851).
  CMP <=> Cytidine. UTP + Cytidine <=> UDP + CMP (R00516). Catalysed by uridine kinase: 138108822, UCK2, UCK1, UCKL1.
  CMP <=> Cytidine. GTP + Cytidine <=> GDP + CMP (R00517, EC 2.7.1.48). Catalysed by uridine kinase: 138108822, UCK2, UCK1, UCKL1.
  CMP <=> Cytidine. dATP + Cytidine <=> dADP + CMP (R01548). Catalysed by uridine kinase: 138108822, UCK2, UCK1, UCKL1.
  CMP <=> Cytidine. dGTP + Cytidine <=> dGDP + CMP (R02091). Catalysed by uridine kinase: 138108822, UCK2, UCK1, UCKL1.
  CMP <=> Cytidine. dCTP + Cytidine <=> dCDP + CMP (R02371). Catalysed by uridine kinase: 138108822, UCK2, UCK1, UCKL1.
  CMP <=> Cytidine. dUTP + Cytidine <=> dUDP + CMP (R02372). Catalysed by uridine kinase: 138108822, UCK2, UCK1, UCKL1.
  CDP <=> CMP. ATP + CMP <=> ADP + CDP (R00512, EC 2.7.4.14). Catalysed by UMP-CMP kinase: CMPK1; UMP-CMP kinase 2, mitochondrial: CMPK2.
  dUDP <=> dUMP. ATP + dUMP <=> ADP + dUDP (R02098, EC 2.7.4.9). Catalysed by dTMP kinase: DTYMK.
  dUMP <=> dCMP. dCMP + H2O <=> dUMP + Ammonia (R01663, EC 3.5.4.12). Catalysed by dCMP deaminase: DCTD (138109770).
  L-Lysine + Biotin <=> Biocytin. Biocytin + H2O <=> Biotin + L-Lysine (R01077, EC 3.5.1.12). Catalysed by biotinidase: BTD (138106517).
  D-Proline <=> 1-Pyrroline-2-carboxylate. D-Proline + Oxygen <=> 1-Pyrroline-2-carboxylate + Hydrogen peroxide (R02894, EC 1.4.3.3). Catalysed by D-amino-acid oxidase: DAO.
  Cadaverine <=> 5-Aminopentanal. Cadaverine + H2O + Oxygen <=> 5-Aminopentanal + Ammonia + Hydrogen peroxide (R06740, EC 1.4.3.21). Catalysed by primary-amine oxidase: 138099396.
  (S)-2,3,4,5-Tetrahydropyridine-2-carboxylate <=> L-Pipecolate. L-Pipecolate + Oxygen <=> (S)-2,3,4,5-Tetrahydropyridine-2-carboxylate + Hydrogen peroxide (R02204, EC 1.5.3.7). Catalysed by sarcosine oxidase / L-pipecolate oxidase: PIPOX.
  L-Serine <=> D-Serine (R00589, EC 5.1.1.18). Catalysed by serine racemase: SRR (138120590).
  D-Serine <=> Pyruvate. D-Serine <=> Pyruvate + Ammonia (R00221, EC 4.3.1.18). Catalysed by D-serine ammonia-lyase: 138106131.
  L-Serine <=> Dehydroalanine. L-Serine <=> Dehydroalanine + H2O (R00590, EC 4.3.1.17). Catalysed by L-serine/L-threonine ammonia-lyase: SDSL.
  L-Serine <=> 5,10-Methylenetetrahydromethanopterin. L-Serine + 5,6,7,8-Tetrahydromethanopterin <=> 5,10-Methylenetetrahydromethanopterin + Glycine + H2O (R09099, EC 2.1.2.1). Catalysed by glycine hydroxymethyltransferase: SHMT2, SHMT1.
  Chitobiose <=> N-Acetyl-D-glucosamine. Chitobiose + H2O <=> 2 N-Acetyl-D-glucosamine (R00022, EC 3.2.1.52). Catalysed by hexosaminidase: HEXB, HEXA.
  Uroporphyrinogen I <=> Coproporphyrinogen I. Uroporphyrinogen I <=> Coproporphyrinogen I + 4 CO2 (R04972, EC 4.1.1.37). Catalysed by uroporphyrinogen decarboxylase: UROD.
  Heme <=> Biliverdin. Heme + 3 [Reduced NADPH---hemoprotein reductase] + 3 Oxygen <=> Biliverdin + CO + Fe2+ + 3 [Oxidized NADPH---hemoprotein reductase] + 3 H2O (R00311, EC 1.14.14.18). Catalysed by heme oxygenase 1: HMOX1 (138104110).
  Heme <=> Cytochrome c. Cytochrome c <=> Apocytochrome c + Heme (R02480, EC 4.4.1.17). Catalysed by cytochrome c heme-lyase: HCCS (138113852).
  Heme <=> Heme O. Heme + H2O + trans,trans-Farnesyl diphosphate <=> Heme O + Diphosphate (R07411, EC 2.5.1.141). Catalysed by heme o synthase: COX10 (138120046).
  Heme O <=> Heme A. Heme O + H2O + 2 Acceptor <=> Heme A + 2 Reduced acceptor (R07412, EC 1.17.99.9). Catalysed by heme a synthase: COX15 (138112526).
  L-Proline <=> Hydroxyproline. L-Proline + 2-Oxoglutarate + Oxygen <=> Hydroxyproline + Succinate + CO2 (R01252, EC 1.14.11.2). Catalysed by prolyl 4-hydroxylase: P4HA1 (138112193), P4HA3 (138117515), P4HA2 (138117921).
  Hydroxyproline <=> L-1-Pyrroline-3-hydroxy-5-carboxylate. Hydroxyproline + NAD+ <=> L-1-Pyrroline-3-hydroxy-5-carboxylate + NADH + H+ (R03291, EC 1.5.1.2). Catalysed by pyrroline-5-carboxylate reductase: PYCR3, PYCR1.
  Hydroxyproline <=> L-1-Pyrroline-3-hydroxy-5-carboxylate. Hydroxyproline + NADP+ <=> L-1-Pyrroline-3-hydroxy-5-carboxylate + NADPH + H+ (R03293, EC 1.5.1.2). Catalysed by pyrroline-5-carboxylate reductase: PYCR3, PYCR1.
  Hydroxyproline <=> L-1-Pyrroline-3-hydroxy-5-carboxylate. Hydroxyproline + Quinone <=> L-1-Pyrroline-3-hydroxy-5-carboxylate + Hydroquinone (R03295, EC 1.5.5.3). Catalysed by hydroxyproline dehydrogenase: PRODH2 (138100994).
  alpha-D-Ribose 1-phosphate <=> D-Ribose 5-phosphate (R01057, EC 5.4.2.2, 5.4.2.7). Catalysed by phosphoglucomutase: PGM1; phosphoglucomutase / phosphopentomutase: PGM2.
  UMP <=> UTP. UTP + H2O <=> UMP + Diphosphate (R00662, EC 3.6.1.9, 3.6.1.-). Catalysed by ectonucleotide pyrophosphatase/phosphodiesterase family member 1/3: 138108305, ENPP3; putative bifunctional nucleoside triphosphate pyrophosphatase / methyltransferase: ASMTL.
  UMP <=> Uridine. UMP + H2O <=> Uridine + Orthophosphate (R00963, EC 3.1.3.5). Catalysed by 5'-nucleotidase: NT5C1B, 138111359, NT5C2, NT5M, NT5C, 138121820, NT5C1A; 5'-nucleotidase: NT5E.
  UMP <=> Uridine. UTP + Uridine <=> UDP + UMP (R00967). Catalysed by uridine kinase: 138108822, UCK2, UCK1, UCKL1.
  UMP <=> Uridine. GTP + Uridine <=> GDP + UMP (R00968, EC 2.7.1.48). Catalysed by uridine kinase: 138108822, UCK2, UCK1, UCKL1.
  UMP <=> Uridine. ITP + Uridine <=> IDP + UMP (R00970). Catalysed by uridine kinase: 138108822, UCK2, UCK1, UCKL1.
  UMP <=> Uridine. dGTP + Uridine <=> dGDP + UMP (R01880). Catalysed by uridine kinase: 138108822, UCK2, UCK1, UCKL1.
  UMP <=> Uridine. dTTP + Uridine <=> dTDP + UMP (R02097). Catalysed by uridine kinase: 138108822, UCK2, UCK1, UCKL1.
  UMP <=> Uridine. dCTP + Uridine <=> dCDP + UMP (R02327). Catalysed by uridine kinase: 138108822, UCK2, UCK1, UCKL1.
  UMP <=> Uridine. dUTP + Uridine <=> dUDP + UMP (R02332). Catalysed by uridine kinase: 138108822, UCK2, UCK1, UCKL1.
  Riboflavin <=> FMN. FMN + H2O <=> Riboflavin + Orthophosphate (R00548, EC 3.1.3.2). Catalysed by tartrate-resistant acid phosphatase type 5: ACP5 (138100162); lysosomal acid phosphatase: ACP2 (138111451).
  FAD <=> FMN. FAD + H2O <=> AMP + FMN (R00160, EC 3.6.1.9). Catalysed by ectonucleotide pyrophosphatase/phosphodiesterase family member 1/3: 138108305, ENPP3.
  Thiamin diphosphate <=> Thiamin monophosphate. Thiamin diphosphate + H2O <=> Thiamin monophosphate + Orthophosphate (R00615, EC 3.6.1.15). Catalysed by nucleoside-triphosphatase: NTPCR.
  Thiamin diphosphate <=> Thiamin triphosphate. Thiamin diphosphate + ADP <=> Thiamin triphosphate + AMP (R11319, EC 2.7.4.3). Catalysed by adenylate kinase: AK7, AK5, AK4, AK1, AK8, AK2.
  1-Phosphatidyl-D-myo-inositol <=> Inositol 1-phosphate. 1-Phosphatidyl-D-myo-inositol + H2O <=> Inositol 1-phosphate + 1,2-Diacyl-sn-glycerol (R03332, EC 3.1.4.11, 4.6.1.13). Catalysed by phosphatidylinositol phospholipase C, gamma-1: 138105512, PLCG1; 1-phosphatidylinositol phosphodiesterase: 138114385; phosphatidylinositol phospholipase C, delta: PLCD3, PLCD1, PLCD4; phosphatidylinositol phospholipase C, beta: PLCB3, PLCB1, PLCB4, PLCB2; phosphatidylinositol phospholipase C, gamma-2: PLCG2; phosphatidylinositol phospholipase C, epsilon: PLCE1; phosphatidylinositol phospholipase C, zeta: PLCZ1; phosphatidylinositol phospholipase C, eta: PLCH1, PLCH2.
  Inositol 1-phosphate <=> myo-Inositol. Inositol 1-phosphate + H2O <=> myo-Inositol + Orthophosphate (R01185, EC 3.1.3.25). Catalysed by myo-inositol-1(or 4)-monophosphatase: IMPA2, IMPA1.
  myo-Inositol + CDP-diacylglycerol <=> 1-Phosphatidyl-D-myo-inositol. CDP-diacylglycerol + myo-Inositol <=> CMP + 1-Phosphatidyl-D-myo-inositol (R01802, EC 2.7.8.11). Catalysed by CDP-diacylglycerol--inositol 3-phosphatidyltransferase: 138101147.
  1-Phosphatidyl-D-myo-inositol <=> 1-Phosphatidyl-1D-myo-inositol 3-phosphate. ATP + 1-Phosphatidyl-D-myo-inositol <=> ADP + 1-Phosphatidyl-1D-myo-inositol 3-phosphate (R03362, EC 2.7.1.137, 2.7.1.154). Catalysed by phosphatidylinositol 3-kinase: PIK3C3 (138103391); phosphatidylinositol-4-phosphate 3-kinase: PIK3C2B (138098984), PIK3C2G (138104356), PIK3C2A (138111311).
  1-Phosphatidyl-D-myo-inositol <=> 1-Phosphatidyl-1D-myo-inositol 3-phosphate. 1-Phosphatidyl-1D-myo-inositol 3-phosphate + H2O <=> 1-Phosphatidyl-D-myo-inositol + Orthophosphate (R03363, EC 3.1.3.64, 3.1.3.67). Catalysed by myotubularin: MTM1 (138110487); phosphatidylinositol-3,4,5-trisphosphate 3-phosphatase and dual-specificity protein phosphatase PTEN: PTEN (138112169).
  1-Phosphatidyl-D-myo-inositol <=> 1-Phosphatidyl-1D-myo-inositol 4-phosphate. 1-Phosphatidyl-1D-myo-inositol 4-phosphate + H2O <=> 1-Phosphatidyl-D-myo-inositol + Orthophosphate (R11680, EC 3.1.3.-). Catalysed by phosphatidylinositol 4-phosphatase: SACM1L (138106634); phosphatidylinositol 4-phosphatase: INPP5F (138112682).
  1-Phosphatidyl-1D-myo-inositol 4-phosphate <=> 1-Phosphatidyl-D-myo-inositol 4,5-bisphosphate. 1-Phosphatidyl-D-myo-inositol 4,5-bisphosphate + H2O <=> 1-Phosphatidyl-1D-myo-inositol 4-phosphate + Orthophosphate (R04404, EC 3.1.3.36). Catalysed by inositol polyphosphate 5-phosphatase INPP5B/F: INPP5B (138098147), OCRL (138110642); inositol polyphosphate 5-phosphatase INPP5E: INPP5E (138119606); synaptojanin: 138100655, SYNJ2 (138108227), SYNJ1 (138117152).
  1-Phosphatidyl-1D-myo-inositol 4-phosphate <=> 1-Phosphatidyl-1D-myo-inositol 3,4-bisphosphate. ATP + 1-Phosphatidyl-1D-myo-inositol 4-phosphate <=> ADP + 1-Phosphatidyl-1D-myo-inositol 3,4-bisphosphate (R05795, EC 2.7.1.154). Catalysed by phosphatidylinositol-4-phosphate 3-kinase: PIK3C2B, PIK3C2G, PIK3C2A.
  1-Phosphatidyl-1D-myo-inositol 3,4-bisphosphate <=> 1-Phosphatidyl-1D-myo-inositol 3-phosphate. 1-Phosphatidyl-1D-myo-inositol 3,4-bisphosphate + H2O <=> 1-Phosphatidyl-1D-myo-inositol 3-phosphate + Orthophosphate (R07299, EC 3.1.3.66). Catalysed by inositol polyphosphate-4-phosphatase: INPP4A, INPP4B.
  (GlcN)1 (Ino-P)1 <=> 6-(alpha-D-glucosaminyl)-1D-myo-inositol. G00144 + H2O <=> 6-(alpha-D-glucosaminyl)-1D-myo-inositol + Phosphatidate (R06623, EC 3.1.4.50). Catalysed by glycosylphosphatidylinositol phospholipase D: GPLD1 (138106770).
  (GlcN)1 (Ino(acyl)-P)1 (Man)3 (EtN)1 (P)1 <=> (GlcN)1 (Ino(acyl)-P)1 (Man)4 (EtN)1 (P)1. Dolichyl phosphate D-mannose + G00149 <=> Dolichyl phosphate + G00140 (R07129, EC 2.4.1.-). Catalysed by GPI mannosyltransferase 4: PIGZ (138114895).
  (GlcN)1 (Ino(acyl)-P)1 (Man)4 (EtN)1 (P)1 <=> (GlcN)1 (Ino(acyl)-P)1 (Man)4 (EtN)2 (P)2. Phosphatidylethanolamine + G00140 <=> 1,2-Diacyl-sn-glycerol + G00141 (R05923, EC 2.7.-.-). Catalysed by GPI ethanolamine phosphate transferase 2/3 subunit F: PIGF; GPI ethanolamine phosphate transferase 3 subunit O: PIGO.
  (GlcN)1 (Ino(acyl)-P)1 (Man)4 (EtN)2 (P)2 <=> (GlcN)1 (Ino(acyl)-P)1 (Man)4 (EtN)3 (P)3. Phosphatidylethanolamine + G00141 <=> 1,2-Diacyl-sn-glycerol + G00151 (R05924, EC 2.7.-.-). Catalysed by GPI ethanolamine phosphate transferase 2/3 subunit F: PIGF; ethanolamine phosphate transferase 2 subunit G: PIGG.
  2-Polyprenyl-6-methoxyphenol <=> 2-Polyprenyl-6-methoxy-1,4-benzoquinone. 2-Polyprenyl-6-methoxyphenol + Oxygen <=> 2-Polyprenyl-6-methoxy-1,4-benzoquinone + H2O (R08773, EC 1.14.13.-). Catalysed by 4-hydroxy-3-polyprenylbenzoate 5-hydroxylase / 2-methoxy-6-polyprenylphenol 4-hydroxylase: COQ6.
  2-Polyprenyl-6-methoxy-1,4-benzoquinone <=> 2-Polyprenyl-3-methyl-6-methoxy-1,4-benzoquinone. 2-Polyprenyl-6-methoxy-1,4-benzoquinone + S-Adenosyl-L-methionine <=> 2-Polyprenyl-3-methyl-6-methoxy-1,4-benzoquinone + S-Adenosyl-L-homocysteine (R08774). Catalysed by 2-methoxy-6-polyprenyl-1,4-benzoquinol methylase: COQ5.
  UDP-glucose <=> D-Glucose 1-phosphate. UDP-glucose + H2O <=> UMP + D-Glucose 1-phosphate (R00287, EC 3.6.1.9). Catalysed by ectonucleotide pyrophosphatase/phosphodiesterase family member 1/3: 138108305, ENPP3.
  Sucrose <=> D-Glucose + D-Fructose. Sucrose + H2O <=> D-Fructose + D-Glucose (R00801, EC 3.2.1.20). Catalysed by alpha-glucosidase: 138104458; maltase-glucoamylase: SI; lysosomal alpha-glucosidase: 138118887, GAA (138119933); neutral alpha-glucosidase C: GANC (138111511).
  D-Glucose 1-phosphate <=> alpha-D-Glucose 1,6-bisphosphate. 3-Phospho-D-glyceroyl phosphate + D-Glucose 1-phosphate <=> 3-Phospho-D-glycerate + alpha-D-Glucose 1,6-bisphosphate (R01660, EC 2.7.1.106). Catalysed by glucose-1,6-bisphosphate synthase: 138117036.
  Cellobiose <=> D-Glucose. Cellobiose + H2O <=> 2 D-Glucose (R00306, EC 3.2.1.21). Catalysed by beta-glucosidase: 138121999.
  Cellodextrin <=> Cellobiose. Cellodextrin + (n-2) H2O <=> (n-2) D-Glucose + Cellobiose (R02887, EC 3.2.1.21). Catalysed by beta-glucosidase: 138121999.
  beta-D-Glucoside <=> D-Glucose. beta-D-Glucoside + H2O <=> D-Glucose + ROH (R03527, EC 3.2.1.21). Catalysed by beta-glucosidase: 138121999.
  UDP-glucuronate <=> D-Glucuronate. UDP-glucuronate + H2O <=> UDP + D-Glucuronate (R08615, EC 2.4.1.17). Catalysed by glucuronosyltransferase: 138113452, 138113456.
  D-Glucuronolactone <=> D-Glucarate. D-Glucuronolactone + NAD+ + 2 H2O <=> D-Glucarate + NADH + H+ (R02957, EC 1.2.1.3). Catalysed by aldehyde dehydrogenase (NAD+): ALDH16A1, ALDH2, 138120429, 138120747; aldehyde dehydrogenase family 9 member A1: ALDH9A1; aldehyde dehydrogenase family 7 member A1: ALDH7A1.
  (GlcNAc)3 (Man)3 (Asn)1 <=> (GlcNAc)3 (LFuc)1 (Man)3 (Asn)1. GDP-L-fucose + G00014 <=> GDP + G10770 (R09319, EC 2.4.1.68). Catalysed by glycoprotein 6-alpha-L-fucosyltransferase: FUT8.
  (Gal)1 (GlcNAc)3 (LFuc)1 (Man)3 (Asn)1 <=> (Gal)1 (GlcNAc)2 (LFuc)1 (Man)3 (Asn)1. G13057 + H2O <=> N-Acetyl-D-glucosamine + G13058 (R09323, EC 3.2.1.52). Catalysed by hexosaminidase: 138118878, HEXD (138120368).
  Indole-3-acetaldehyde <=> Indole-3-acetate. Indole-3-acetaldehyde + NAD+ + H2O <=> Indole-3-acetate + NADH + H+ (R02678, EC 1.2.1.3). Catalysed by aldehyde dehydrogenase (NAD+): ALDH16A1, ALDH2, 138120429, 138120747; aldehyde dehydrogenase family 9 member A1: ALDH9A1; aldehyde dehydrogenase family 7 member A1: ALDH7A1.
  L-Tryptophan <=> Indolepyruvate. L-Tryptophan + H2O + Oxygen <=> Indolepyruvate + Ammonia + Hydrogen peroxide (R00677, EC 1.4.3.2). Catalysed by L-amino-acid oxidase: IL4I1.
  3,4-Dihydroxyphenylacetaldehyde <=> 3,4-Dihydroxyphenylacetate. 3,4-Dihydroxyphenylacetaldehyde + NAD+ + H2O <=> 3,4-Dihydroxyphenylacetate + NADH + H+ (R03300, EC 1.2.1.5). Catalysed by aldehyde dehydrogenase (NAD(P)+): 138110738.
  3,4-Dihydroxyphenylacetaldehyde <=> 3,4-Dihydroxyphenylacetate. 3,4-Dihydroxyphenylacetaldehyde + NADP+ + H2O <=> 3,4-Dihydroxyphenylacetate + NADPH + H+ (R03302, EC 1.2.1.5). Catalysed by aldehyde dehydrogenase (NAD(P)+): 138110738.
  L-Formylkynurenine <=> Formylanthranilate. L-Formylkynurenine + H2O <=> Formylanthranilate + L-Alanine (R03936, EC 3.7.1.3). Catalysed by kynureninase: KYNU.
  Formylanthranilate <=> Anthranilate. Formylanthranilate + H2O <=> Formate + Anthranilate (R00988, EC 3.5.1.9). Catalysed by arylformamidase: AFMID.
  Anthranilate <=> L-Kynurenine. L-Kynurenine + H2O <=> Anthranilate + L-Alanine (R00987, EC 3.7.1.3). Catalysed by kynureninase: KYNU.
  L-Kynurenine <=> 4-(2-Aminophenyl)-2,4-dioxobutanoate. L-Kynurenine + 2-Oxoglutarate <=> 4-(2-Aminophenyl)-2,4-dioxobutanoate + L-Glutamate (R01956, EC 2.6.1.7). Catalysed by kynurenine---oxoglutarate transaminase / cysteine-S-conjugate beta-lyase / glutamine---phenylpyruvate transaminase: KYAT3, KYAT1; kynurenine/2-aminoadipate aminotransferase: AADAT.
  3-Hydroxyanthranilate <=> Cinnavalininate. 2 3-Hydroxyanthranilate + 4 Oxygen <=> Cinnavalininate + 2 Superoxide + 2 Hydrogen peroxide + 2 H+ (R02670, EC 1.11.1.6). Catalysed by catalase: CAT.
  Nicotinate D-ribonucleotide <=> Nicotinate. Nicotinate D-ribonucleotide + Diphosphate + ADP + Orthophosphate <=> Nicotinate + 5-Phospho-alpha-D-ribose 1-diphosphate + ATP + H2O + H+ (R01724, EC 6.3.4.21). Catalysed by nicotinate phosphoribosyltransferase: NAPRT (138105515).
  Nicotinamide <=> 1-Methylnicotinamide. S-Adenosyl-L-methionine + Nicotinamide + H+ <=> S-Adenosyl-L-homocysteine + 1-Methylnicotinamide (R01269, EC 2.1.1.1). Catalysed by nicotinamide N-methyltransferase: NNMT (138098204).
  1-Methylnicotinamide <=> N1-Methyl-4-pyridone-5-carboxamide. 1-Methylnicotinamide + Oxygen + H2O <=> N1-Methyl-4-pyridone-5-carboxamide + Hydrogen peroxide + H+ (R04085, EC 1.2.3.1). Catalysed by aldehyde oxidase: AOX1.
  1-Methylnicotinamide <=> N1-Methyl-2-pyridone-5-carboxamide. 1-Methylnicotinamide + Oxygen + H2O <=> N1-Methyl-2-pyridone-5-carboxamide + Hydrogen peroxide + H+ (R08408, EC 1.2.3.1). Catalysed by aldehyde oxidase: AOX1.
  Nicotinate D-ribonucleotide <=> Deamino-NAD+. Deamino-NAD+ + H2O <=> AMP + Nicotinate D-ribonucleotide (R03004, EC 3.6.1.22, 3.6.1.9). Catalysed by ectonucleotide pyrophosphatase/phosphodiesterase family member 1/3: 138108305, ENPP3; NAD+ diphosphatase: NUDT13 (138112190).
  Nicotinate D-ribonucleotide <=> Nicotinate D-ribonucleoside. Nicotinate D-ribonucleotide + H2O <=> Nicotinate D-ribonucleoside + Orthophosphate (R03346, EC 3.1.3.5). Catalysed by 5'-nucleotidase: NT5C1B, 138111359, NT5C2, NT5M, NT5C, 138121820, NT5C1A; 5'-nucleotidase: NT5E.
  Nicotinate D-ribonucleoside <=> Nicotinate. Nicotinate D-ribonucleoside + Orthophosphate <=> Nicotinate + alpha-D-Ribose 1-phosphate + H+ (R02295, EC 2.4.2.1). Catalysed by purine-nucleoside phosphorylase: PNP, 138117160.
  Nicotinate D-ribonucleotide <=> Nicotinate D-ribonucleoside. Nicotinate D-ribonucleotide + ADP <=> Nicotinate D-ribonucleoside + ATP (R03347, EC 2.7.1.173). Catalysed by nicotinamide/nicotinate riboside kinase: NMRK2 (138099563), NMRK1 (138103912), 138116673.
  NAD+ <=> Nicotinamide. NAD+ + H2O <=> Nicotinamide + ADP-ribose (R00102, EC 3.2.2.6). Catalysed by ADP-ribosyl cyclase 1: 138109953; ADP-ribosyl cyclase 2: 138109952; NAD(+) hydrolase SARM1: SARM1 (138120704).
  NAD+ <=> NADP+. ATP + NAD+ <=> ADP + NADP+ (R00104, EC 2.7.1.23). Catalysed by NAD+ kinase: NADK2 (138103811), NADK (138121311).

Name of this pathway: Metabolic pathways - Aphelocoma coerulescens (scrub jay)
KEGG pathway acoe01100
